One subsystem of Model Exported from COBRA Toolbox (emilpaulitz/PCM), a genome-scale metabolic model of an organism or community that the file does not name: 16 reactions and 3 genes.

reaction | equation | compartment | EC | gene rule | PMID
monogalactosyldiacylglycerol synthase | UDP-alpha-D-galactose [chloroplast] + [GL0201] DG(18:2(9Z,12Z)/18:2(9Z,12Z)) [chloroplastMembrane] + 0.44695 prot_standard [chloroplast] => Uridine diphosphate [chloroplast] + H+, proton [chloroplast] + [GL0501] MGDG(18:2(9Z,12Z)/18:2(9Z,12Z)) [chloroplastMembrane] | several | 2.4.1.46 | - | -
omega-6 fatty acid desaturase, chloroplastic | O2, oxygen [chloroplast] + 2 H+, proton [chloroplast] + 2 Reduced ferredoxin [chloroplast] + [GL0501] MGDG(18:1(9Z)/18:2(9Z,12Z)) [chloroplastMembrane] + 91.6688 prot_G01076 [chloroplast] => 2 H2O, water [chloroplast] + 2 Oxidized ferredoxin [chloroplast] + [GL0501] MGDG(18:2(9Z,12Z)/18:2(9Z,12Z)) [chloroplastMembrane] | several | 1.14.19.23 | ATIshikawa_4G38520 | -
digalactosyldiacylglycerol synthase | UDP-alpha-D-galactose [chloroplast] + [GL0501] MGDG(18:2(9Z,12Z)/18:2(9Z,12Z)) [chloroplastMembrane] + 0.44695 prot_standard [chloroplast] => Uridine diphosphate [chloroplast] + H+, proton [chloroplast] + [GL0501] DGDG(18:2(9Z,12Z)/18:2(9Z,12Z)) [chloroplastMembrane] | several | 2.4.1.241 | - | -
omega-6 fatty acid desaturase, chloroplastic | O2, oxygen [chloroplast] + 2 H+, proton [chloroplast] + 2 Reduced ferredoxin [chloroplast] + [GL0501] DGDG(18:1(9Z)_18:2(9Z,12Z)) [chloroplastMembrane] + 91.6688 prot_G01076 [chloroplast] => 2 H2O, water [chloroplast] + 2 Oxidized ferredoxin [chloroplast] + [GL0501] DGDG(18:2(9Z,12Z)/18:2(9Z,12Z)) [chloroplastMembrane] | several | 1.14.19.23 | ATIshikawa_4G38520 | -
sn-2 acyl-lipid omega-3 desaturase, chloroplastic | O2, oxygen [chloroplast] + 2 H+, proton [chloroplast] + 2 Reduced ferredoxin [chloroplast] + [GL0501] DGDG(18:2(9Z,12Z)/18:2(9Z,12Z)) [chloroplastMembrane] + 70.4363 prot_G00710 [chloroplast] => 2 H2O, water [chloroplast] + 2 Oxidized ferredoxin [chloroplast] + [GL0501] DGDG(18:2(9Z,12Z)_18:3(9Z,12Z,15Z)) [chloroplastMembrane] | several | 1.14.19.35 | ATIshikawa_3G19990 | -
sn-2 acyl-lipid omega-3 desaturase, chloroplastic | O2, oxygen [chloroplast] + 2 H+, proton [chloroplast] + 2 Reduced ferredoxin [chloroplast] + [GL0501] DGDG(18:2(9Z,12Z)_18:3(9Z,12Z,15Z)) [chloroplastMembrane] + 70.4363 prot_G00710 [chloroplast] => 2 H2O, water [chloroplast] + 2 Oxidized ferredoxin [chloroplast] + [GL0501] DGDG(18:3(9Z,12Z,15Z)/18:3(9Z,12Z,15Z)) [chloroplastMembrane] | several | 1.14.19.35 | ATIshikawa_3G19990 | -
sn-2 acyl-lipid omega-3 desaturase, chloroplastic | O2, oxygen [chloroplast] + 2 H+, proton [chloroplast] + 2 Reduced ferredoxin [chloroplast] + [GL0501] DGDG(18:2(9Z,12Z)_18:3(9Z,12Z,15Z)) [chloroplastMembrane] + 69.0637 prot_G01527 [chloroplast] => 2 H2O, water [chloroplast] + 2 Oxidized ferredoxin [chloroplast] + [GL0501] DGDG(18:3(9Z,12Z,15Z)/18:3(9Z,12Z,15Z)) [chloroplastMembrane] | several | 1.14.19.35 | ATIshikawa_5G14310 | -
sn-2 acyl-lipid omega-3 desaturase, chloroplastic | O2, oxygen [chloroplast] + 2 H+, proton [chloroplast] + 2 Reduced ferredoxin [chloroplast] + [GL0501] DGDG(18:2(9Z,12Z)/18:2(9Z,12Z)) [chloroplastMembrane] + 69.0637 prot_G01527 [chloroplast] => 2 H2O, water [chloroplast] + 2 Oxidized ferredoxin [chloroplast] + [GL0501] DGDG(18:2(9Z,12Z)_18:3(9Z,12Z,15Z)) [chloroplastMembrane] | several | 1.14.19.35 | ATIshikawa_5G14310 | -
sn-2 acyl-lipid omega-3 desaturase, chloroplastic | O2, oxygen [chloroplast] + 2 H+, proton [chloroplast] + 2 Reduced ferredoxin [chloroplast] + [GL0501] MGDG(16:0/18:2(9Z,12Z)), eukaryotic [chloroplastMembrane] + 70.4363 prot_G00710 [chloroplast] => 2 H2O, water [chloroplast] + 2 Oxidized ferredoxin [chloroplast] + [GL0501] MGDG(16:0/18:3(9Z,12Z,15Z)), eukaryotic [chloroplastMembrane] | several | 1.14.19.35 | ATIshikawa_3G19990 | -
sn-2 acyl-lipid omega-3 desaturase, chloroplastic | O2, oxygen [chloroplast] + 2 H+, proton [chloroplast] + 2 Reduced ferredoxin [chloroplast] + [GL0501] MGDG(16:0/18:2(9Z,12Z)), eukaryotic [chloroplastMembrane] + 69.0637 prot_G01527 [chloroplast] => 2 H2O, water [chloroplast] + 2 Oxidized ferredoxin [chloroplast] + [GL0501] MGDG(16:0/18:3(9Z,12Z,15Z)), eukaryotic [chloroplastMembrane] | several | 1.14.19.35 | ATIshikawa_5G14310 | -
sn-2 acyl-lipid omega-3 desaturase, chloroplastic | O2, oxygen [chloroplast] + 2 H+, proton [chloroplast] + 2 Reduced ferredoxin [chloroplast] + [GL0501] MGDG(18:2(9Z,12Z)/18:2(9Z,12Z)) [chloroplastMembrane] + 70.4363 prot_G00710 [chloroplast] => 2 H2O, water [chloroplast] + 2 Oxidized ferredoxin [chloroplast] + [GL0501] MGDG(18:2(9Z,12Z)_18:3(9Z,12Z,15Z)) [chloroplastMembrane] | several | 1.14.19.35 | ATIshikawa_3G19990 | -
sn-2 acyl-lipid omega-3 desaturase, chloroplastic | O2, oxygen [chloroplast] + 2 H+, proton [chloroplast] + 2 Reduced ferredoxin [chloroplast] + [GL0501] MGDG(18:2(9Z,12Z)_18:3(9Z,12Z,15Z)) [chloroplastMembrane] + 70.4363 prot_G00710 [chloroplast] => 2 H2O, water [chloroplast] + 2 Oxidized ferredoxin [chloroplast] + [GL0501] MGDG(18:3(9Z,12Z,15Z)/18:3(9Z,12Z,15Z)) [chloroplastMembrane] | several | 1.14.19.35 | ATIshikawa_3G19990 | -
sn-2 acyl-lipid omega-3 desaturase, chloroplastic | O2, oxygen [chloroplast] + 2 H+, proton [chloroplast] + 2 Reduced ferredoxin [chloroplast] + [GL0501] MGDG(18:2(9Z,12Z)_18:3(9Z,12Z,15Z)) [chloroplastMembrane] + 69.0637 prot_G01527 [chloroplast] => 2 H2O, water [chloroplast] + 2 Oxidized ferredoxin [chloroplast] + [GL0501] MGDG(18:3(9Z,12Z,15Z)/18:3(9Z,12Z,15Z)) [chloroplastMembrane] | several | 1.14.19.35 | ATIshikawa_5G14310 | -
sn-2 acyl-lipid omega-3 desaturase, chloroplastic | O2, oxygen [chloroplast] + 2 H+, proton [chloroplast] + 2 Reduced ferredoxin [chloroplast] + [GL0501] MGDG(18:2(9Z,12Z)/18:2(9Z,12Z)) [chloroplastMembrane] + 69.0637 prot_G01527 [chloroplast] => 2 H2O, water [chloroplast] + 2 Oxidized ferredoxin [chloroplast] + [GL0501] MGDG(18:2(9Z,12Z)_18:3(9Z,12Z,15Z)) [chloroplastMembrane] | several | 1.14.19.35 | ATIshikawa_5G14310 | -
sn-2 acyl-lipid omega-3 desaturase, chloroplastic | O2, oxygen [chloroplast] + 2 H+, proton [chloroplast] + 2 Reduced ferredoxin [chloroplast] + [GL0501] DGDG(16:0/18:2(9Z,12Z)), eukaryotic [chloroplastMembrane] + 70.4363 prot_G00710 [chloroplast] => 2 H2O, water [chloroplast] + 2 Oxidized ferredoxin [chloroplast] + [GL0501] DGDG(16:0/18:3(9Z,12Z,15Z)), eukaryotic [chloroplastMembrane] | several | 1.14.19.35 | ATIshikawa_3G19990 | -
sn-2 acyl-lipid omega-3 desaturase, chloroplastic | O2, oxygen [chloroplast] + 2 H+, proton [chloroplast] + 2 Reduced ferredoxin [chloroplast] + [GL0501] DGDG(16:0/18:2(9Z,12Z)), eukaryotic [chloroplastMembrane] + 69.0637 prot_G01527 [chloroplast] => 2 H2O, water [chloroplast] + 2 Oxidized ferredoxin [chloroplast] + [GL0501] DGDG(16:0/18:3(9Z,12Z,15Z)), eukaryotic [chloroplastMembrane] | several | 1.14.19.35 | ATIshikawa_5G14310 | -

Subsystem: galactolipid synthesis, eukaryotic pathway